One subsystem of bin35.mdl (vicru93/Community-scale-metabolic-modelling-in-AD), a genome-scale metabolic model of an organism or community that the file does not name: 6 reactions and 26 genes.
The model file names no subsystems; reactions are grouped by the subsystem or pathway that their identifiers have in BiGG, VMH, KEGG or MetaCyc, so a group may be only a fragment of its pathway.

reaction | equation | compartment | EC | gene rule | PMID
myo-Inositol:NAD+ 2-oxidoreductase | NAD + L-Inositol <=> NADH + H+ + 2-Inosose | cytosol | 1.1.1.18 | (bin35.fa_assembly.RAST.CDS.1907_mRNA and bin35.fa_assembly.RAST.CDS.529 and bin35.fa_assembly.RAST.CDS.529_mRNA and bin35.fa_assembly.RAST.CDS.395 and bin35.fa_assembly.RAST.CDS.1907 and bin35.fa_assembly.RAST.CDS.395_mRNA) or (bin35.fa_assembly.RAST.CDS.291 and bin35.fa_assembly.RAST.CDS.2343_mRNA and bin35.fa_assembly.RAST.CDS.454 and bin35.fa_assembly.RAST.CDS.291_mRNA and bin35.fa_assembly.RAST.CDS.454_mRNA and bin35.fa_assembly.RAST.CDS.1093_mRNA and bin35.fa_assembly.RAST.CDS.2343 and bin35.fa_assembly.RAST.CDS.398 and bin35.fa_assembly.RAST.CDS.1093 and bin35.fa_assembly.RAST.CDS.398_mRNA) | -
dTTP:alpha-D-glucose-1-phosphate thymidylyltransferase | Glucose-1-phosphate + TTP => PPi + dTDPglucose | cytosol | 2.7.7.24 | bin35.fa_assembly.RAST.CDS.1736_mRNA and bin35.fa_assembly.RAST.CDS.1736 | -
dTDPglucose 4,6-hydro-lyase | dTDPglucose => H2O + dTDP-4-oxo-6-deoxy-D-glucose | cytosol | 4.2.1.46 | bin35.fa_assembly.RAST.CDS.363 and bin35.fa_assembly.RAST.CDS.363_mRNA | -
dTDP-4-dehydro-6-deoxy-D-glucose 3,5-epimerase | dTDP-4-oxo-6-deoxy-D-glucose <=> dTDP-4-oxo-L-rhamnose | cytosol | 5.1.3.13 | bin35.fa_assembly.RAST.CDS.1737 and bin35.fa_assembly.RAST.CDS.1737_mRNA | -
dTDP-6-deoxy-L-mannose:NADP+ 4-oxidoreductase | NADP + dTDP-rhamnose <=> NADPH + H+ + dTDP-4-oxo-L-rhamnose | cytosol | 1.1.1.133 | bin35.fa_assembly.RAST.CDS.1738 and bin35.fa_assembly.RAST.CDS.1738_mRNA | -
ATP:D-glucose 6-phosphotransferase | ATP + D-Glucose <=> ADP + H+ + D-glucose-6-phosphate | cytosol | 2.7.1.2, 2.7.1.1 | bin35.fa_assembly.RAST.CDS.2072_mRNA and bin35.fa_assembly.RAST.CDS.2072 | -

Genes: bin35.fa_assembly.RAST.CDS.1737, bin35.fa_assembly.RAST.CDS.1737_mRNA, bin35.fa_assembly.RAST.CDS.363, bin35.fa_assembly.RAST.CDS.363_mRNA, bin35.fa_assembly.RAST.CDS.1907_mRNA, bin35.fa_assembly.RAST.CDS.529, bin35.fa_assembly.RAST.CDS.529_mRNA, bin35.fa_assembly.RAST.CDS.395, bin35.fa_assembly.RAST.CDS.1907, bin35.fa_assembly.RAST.CDS.395_mRNA, bin35.fa_assembly.RAST.CDS.291, bin35.fa_assembly.RAST.CDS.2343_mRNA, bin35.fa_assembly.RAST.CDS.454, bin35.fa_assembly.RAST.CDS.291_mRNA, bin35.fa_assembly.RAST.CDS.454_mRNA, bin35.fa_assembly.RAST.CDS.1093_mRNA, bin35.fa_assembly.RAST.CDS.2343, bin35.fa_assembly.RAST.CDS.398, bin35.fa_assembly.RAST.CDS.1093, bin35.fa_assembly.RAST.CDS.398_mRNA, bin35.fa_assembly.RAST.CDS.1736_mRNA, bin35.fa_assembly.RAST.CDS.1736, bin35.fa_assembly.RAST.CDS.2072_mRNA, bin35.fa_assembly.RAST.CDS.2072, bin35.fa_assembly.RAST.CDS.1738, bin35.fa_assembly.RAST.CDS.1738_mRNA

Subsystem: Streptomycin biosynthesis